One subsystem of Lactobacillus acidipiscis strain JCM 10692 (Tjmoutinho/Lactobacillus), a genome-scale metabolic model of Ligilactobacillus acidipiscis: 101 reactions and 95 genes.
The model file names no subsystems; reactions are grouped by the subsystem or pathway that their identifiers have in BiGG, VMH, KEGG or MetaCyc, so a group may be only a fragment of its pathway.

- H+ [extracellular] + Nitrite [extracellular] <=> H+ [cytosol] + Nitrite [cytosol]. nitrite transport in via proton symport, reversible, encoded by 89059_._4_._peg_._896.
- 2 H+ [cytosol] + H2 [cytosol] + Ubiquinone-8 [cytosol] => 2 H+ [extracellular] + Ubiquinol-8 [cytosol]. hydrogenase (ubiquinone-8: 2 protons) (EC 1.18.99.1), encoded by 89059_._4_._peg_._1126.
- H2O [cytosol] + ATP [cytosol] + L-methionine R-oxide [extracellular] => ADP [cytosol] + Phosphate [cytosol] + H+ [cytosol] + L-methionine R-oxide [cytosol]. L-methionine R-oxide transport via ABC system, encoded by (89059_._4_._peg_._1652 or 89059_._4_._peg_._363) and (89059_._4_._peg_._1653 or 89059_._4_._peg_._364).
- H2O [cytosol] + ATP [cytosol] + Pb [cytosol] => ADP [cytosol] + Phosphate [cytosol] + H+ [cytosol] + Pb [extracellular]. Lead (Pb+2) ABC transporter, encoded by 89059_._4_._peg_._2450 or 89059_._4_._peg_._922 or 89059_._4_._peg_._960.
- Glycine [extracellular] + H+ [extracellular] <=> Glycine [cytosol] + H+ [cytosol]. glycine transport in/out via proton symport (EC 2.A.3.1.-), encoded by 89059_._4_._peg_._2732.
- H2O [cytosol] + ATP [cytosol] + L-alanylglycine [extracellular] => ADP [cytosol] + Phosphate [cytosol] + H+ [cytosol] + L-alanylglycine [cytosol]. oligopeptide-transporting ATPase (EC 3.6.3.23, 3.A.1.5.-), encoded by (89059_._4_._peg_._1744 or 89059_._4_._peg_._2044) or (89059_._4_._peg_._1746 or 89059_._4_._peg_._2046) or (89059_._4_._peg_._1743 or 89059_._4_._peg_._2045) or (89059_._4_._peg_._1078 or 89059_._4_._peg_._1402 or 89059_._4_._peg_._1747 or 89059_._4_._peg_._2011 or 89059_._4_._peg_._2012 or 89059_._4_._peg_._2048 or 89059_._4_._peg_._2730 or 89059_._4_._peg_._972).
- H2O [cytosol] + ATP [cytosol] + ala-L-Thr-L [extracellular] => ADP [cytosol] + Phosphate [cytosol] + H+ [cytosol] + ala-L-Thr-L [cytosol]. Dipeptide transport via ABC system (ala-thr) (EC 3.A.1.5.-), encoded by (89059_._4_._peg_._1744 or 89059_._4_._peg_._2044) or (89059_._4_._peg_._1746 or 89059_._4_._peg_._2046) or (89059_._4_._peg_._1743 or 89059_._4_._peg_._2045) or (89059_._4_._peg_._1078 or 89059_._4_._peg_._1402 or 89059_._4_._peg_._1747 or 89059_._4_._peg_._2011 or 89059_._4_._peg_._2012 or 89059_._4_._peg_._2048 or 89059_._4_._peg_._2730 or 89059_._4_._peg_._972).
- H2O [cytosol] + ATP [cytosol] + ala-L-glu-L [extracellular] => ADP [cytosol] + Phosphate [cytosol] + H+ [cytosol] + ala-L-glu-L [cytosol]. Dipeptide transport via ABC system (ala-glu) (EC 3.A.1.5.-), encoded by (89059_._4_._peg_._1744 or 89059_._4_._peg_._2044) or (89059_._4_._peg_._1746 or 89059_._4_._peg_._2046) or (89059_._4_._peg_._1743 or 89059_._4_._peg_._2045) or (89059_._4_._peg_._1078 or 89059_._4_._peg_._1402 or 89059_._4_._peg_._1747 or 89059_._4_._peg_._2011 or 89059_._4_._peg_._2012 or 89059_._4_._peg_._2048 or 89059_._4_._peg_._2730 or 89059_._4_._peg_._972).
- Phosphoenolpyruvate [cytosol] + Salicin [extracellular] <=> Pyruvate [cytosol] + Salicin-6P [cytosol]. salicin transport via PEP:Pyr PTS, encoded by (89059_._4_._peg_._919 or 89059_._4_._peg_._920) and (89059_._4_._peg_._919 or 89059_._4_._peg_._920) and (89059_._4_._peg_._919 or 89059_._4_._peg_._920) and 89059_._4_._peg_._840.
- Phosphoenolpyruvate [cytosol] + GLUM [extracellular] <=> Pyruvate [cytosol] + D-Glucosamine phosphate [cytosol]. D-glucosamine transport via PEP:Pyr PTS, encoded by 89059_._4_._peg_._840.
- Phosphoenolpyruvate [cytosol] + D-Fructose [extracellular] <=> Pyruvate [cytosol] + D-fructose-1-phosphate [cytosol]. D-fructose transport via PEP:Pyr PTS, encoded by 89059_._4_._peg_._2240 and 89059_._4_._peg_._2240 and 89059_._4_._peg_._2240 and 89059_._4_._peg_._840.
- Phosphoenolpyruvate [cytosol] + D-Mannitol [extracellular] <=> Pyruvate [cytosol] + D-mannitol-1-phosphate [cytosol]. mannitol transport via PEP:Pyr PTS, encoded by 89059_._4_._peg_._1626 and 89059_._4_._peg_._1627 and 89059_._4_._peg_._1627 and 89059_._4_._peg_._840.
- Phosphoenolpyruvate [cytosol] + Maltose [extracellular] <=> Pyruvate [cytosol] + maltose-6-phosphate [cytosol]. maltose transport via PEP:Pyr PTS, encoded by 89059_._4_._peg_._840.
- Phosphoenolpyruvate [cytosol] + Sucrose [extracellular] <=> Pyruvate [cytosol] + 6-Phosphosucrose [cytosol]. sucrose transport via PEP:Pyr PTS, encoded by 89059_._4_._peg_._840.
- Phosphoenolpyruvate [cytosol] + Dulcose [extracellular] <=> Pyruvate [cytosol] + Galactitol 1-phosphate [cytosol]. Galactitol transport via PEP:Pyr PTS, encoded by 89059_._4_._peg_._840.
- Phosphoenolpyruvate [cytosol] + N-Acetyl-D-glucosamine [extracellular] <=> Pyruvate [cytosol] + N-Acetyl-D-glucosamine 6-phosphate [cytosol]. N-Acetyl-D-glucosamine transport via PEP:Pyr PTS, encoded by 89059_._4_._peg_._840.
- Phosphoenolpyruvate [cytosol] + Ursin [extracellular] <=> Pyruvate [cytosol] + Arbutin-6P [cytosol]. arbutin transport via PEP:Pyr PTS, encoded by (89059_._4_._peg_._919 or 89059_._4_._peg_._920) and (89059_._4_._peg_._919 or 89059_._4_._peg_._920) and (89059_._4_._peg_._919 or 89059_._4_._peg_._920) and 89059_._4_._peg_._840.
- Phosphoenolpyruvate [cytosol] + LACT [extracellular] <=> Pyruvate [cytosol] + Lactose-6-phosphate [cytosol]. Lactose transport via PEP:Pyr PTS, encoded by 89059_._4_._peg_._2513.
- Phosphoenolpyruvate [cytosol] + Sorbitol [extracellular] <=> Pyruvate [cytosol] + Sorbitol 6-phosphate [cytosol]. D-sorbitol transport via PEP:Pyr PTS, encoded by 89059_._4_._peg_._840.
- Phosphoenolpyruvate [cytosol] + D-Mannose [extracellular] <=> Pyruvate [cytosol] + D-mannose-6-phosphate [cytosol]. D-mannose transport via PEP:Pyr PTS, encoded by (89059_._4_._peg_._1020 or 89059_._4_._peg_._946) or ((89059_._4_._peg_._1017 or 89059_._4_._peg_._943 or 89059_._4_._peg_._944) and (89059_._4_._peg_._1017 or 89059_._4_._peg_._943 or 89059_._4_._peg_._944) and (89059_._4_._peg_._1018 or 89059_._4_._peg_._945) and 89059_._4_._peg_._840).
- D-Glucose [extracellular] + Phosphoenolpyruvate [cytosol] <=> Pyruvate [cytosol] + D-glucose-6-phosphate [cytosol]. D-glucose transport via PEP:Pyr PTS, encoded by 89059_._4_._peg_._840.
- Phosphoenolpyruvate [cytosol] + TRHL [extracellular] <=> Pyruvate [cytosol] + Trehalose 6-phosphate [cytosol]. trehalose transport via PEP:Pyr PTS, encoded by 89059_._4_._peg_._840 and 89059_._4_._peg_._956 and 89059_._4_._peg_._956.
- Phosphoenolpyruvate [cytosol] + CELB [extracellular] <=> Pyruvate [cytosol] + cellobiose 6-phoshate [cytosol]. cellobiose transport via PEP:Pyr PTS, encoded by ((89059_._4_._peg_._112 or 89059_._4_._peg_._183 or 89059_._4_._peg_._189 or 89059_._4_._peg_._789 or 89059_._4_._peg_._908) and 89059_._4_._peg_._932) or 89059_._4_._peg_._933.
- H2O [cytosol] + ATP [cytosol] + Cd2+ [cytosol] => ADP [cytosol] + Phosphate [cytosol] + H+ [cytosol] + Cd2+ [extracellular]. Cadmium-translocating P-type ATPase (EC 3.6.3.3, 3.6.3.46, 3.A.3.-.-), encoded by 89059_._4_._peg_._2450 or 89059_._4_._peg_._922 or 89059_._4_._peg_._960.
- H2O [cytosol] => H2O [extracellular]. H2Ot5, no gene assigned.
- L-Glutamate [extracellular] + Na+ [extracellular] <=> L-Glutamate [cytosol] + Na+ [cytosol]. Na+/glutamate symport, encoded by 89059_._4_._peg_._1636.
- H+ [extracellular] + L-Arabinose [extracellular] <=> H+ [cytosol] + L-Arabinose [cytosol]. L-arabinose transport via proton symport, encoded by 89059_._4_._peg_._2533 or 89059_._4_._peg_._2534.
- H2O [cytosol] + ATP [cytosol] + Cys-Gly [extracellular] => ADP [cytosol] + Phosphate [cytosol] + H+ [cytosol] + Cys-Gly [cytosol]. oligopeptide-transporting ATPase (EC 3.6.3.23, 3.A.1.5.-), encoded by (89059_._4_._peg_._1744 or 89059_._4_._peg_._2044) or (89059_._4_._peg_._1746 or 89059_._4_._peg_._2046) or (89059_._4_._peg_._1743 or 89059_._4_._peg_._2045) or (89059_._4_._peg_._1078 or 89059_._4_._peg_._1402 or 89059_._4_._peg_._1747 or 89059_._4_._peg_._2011 or 89059_._4_._peg_._2012 or 89059_._4_._peg_._2048 or 89059_._4_._peg_._2730 or 89059_._4_._peg_._972).
- H+ [extracellular] + GLCN [extracellular] <=> H+ [cytosol] + GLCN [cytosol]. D-gluconate transport via proton symport, reversible, encoded by 89059_._4_._peg_._2614 or 89059_._4_._peg_._854.
- L-Arginine [extracellular] + Ornithine [cytosol] <=> L-Arginine [cytosol] + Ornithine [extracellular]. arginine/ornithine antiporter, encoded by 89059_._4_._peg_._1252 or 89059_._4_._peg_._1538.
- H2O [cytosol] + ATP [cytosol] + Fe2+ [extracellular] => ADP [cytosol] + Phosphate [cytosol] + H+ [cytosol] + Fe2+ [cytosol]. iron (II) transport via ABC system, encoded by 89059_._4_._peg_._623 or 89059_._4_._peg_._624 or 89059_._4_._peg_._625.
- H2O [cytosol] + ATP [cytosol] + Gly-Met [extracellular] => ADP [cytosol] + Phosphate [cytosol] + H+ [cytosol] + Gly-Met [cytosol]. oligopeptide-transporting ATPase (EC 3.6.3.23, 3.A.1.5.-), encoded by (89059_._4_._peg_._1744 or 89059_._4_._peg_._2044) or (89059_._4_._peg_._1746 or 89059_._4_._peg_._2046) or (89059_._4_._peg_._1743 or 89059_._4_._peg_._2045) or (89059_._4_._peg_._1078 or 89059_._4_._peg_._1402 or 89059_._4_._peg_._1747 or 89059_._4_._peg_._2011 or 89059_._4_._peg_._2012 or 89059_._4_._peg_._2048 or 89059_._4_._peg_._2730 or 89059_._4_._peg_._972).
- H2O [cytosol] + ATP [cytosol] + Phosphate [extracellular] <=> ADP [cytosol] + 2 Phosphate [cytosol] + H+ [cytosol]. phosphate-transporting ATPase (EC 3.6.3.27, 3.A.1.7.-, 7.3.2.1), encoded by (89059_._4_._peg_._1317 or 89059_._4_._peg_._2156) and (89059_._4_._peg_._2152 or 89059_._4_._peg_._2153) and 89059_._4_._peg_._2154 and 89059_._4_._peg_._2155.
- H2O [cytosol] + ATP [cytosol] + L-Methionine [extracellular] => ADP [cytosol] + Phosphate [cytosol] + L-Methionine [cytosol] + H+ [cytosol]. nonpolar-amino-acid-transporting ATPase (EC 3.6.3.22), encoded by (89059_._4_._peg_._1652 or 89059_._4_._peg_._363) and (89059_._4_._peg_._1653 or 89059_._4_._peg_._364).
- 0.5 O2 [cytosol] + 2.5 H+ [cytosol] + Ubiquinol-8 [cytosol] => H2O [cytosol] + 2.5 H+ [extracellular] + Ubiquinone-8 [cytosol]. cytochrome oxidase bo3 (ubiquinol-8: 2.5 protons), encoded by 89059_._4_._peg_._1125 and 89059_._4_._peg_._1126.
- H2O [cytosol] + ATP [cytosol] + Choline sulfate [extracellular] => ADP [cytosol] + Phosphate [cytosol] + H+ [cytosol] + Choline sulfate [cytosol]. Choline ABC transport, encoded by 89059_._4_._peg_._1108.
- H2O [cytosol] + ATP [cytosol] + Zn2+ [extracellular] => ADP [cytosol] + Phosphate [cytosol] + Zn2+ [cytosol] + H+ [cytosol]. zinc transport via ABC system (EC 3.A.1.15.-, 7.2.2.s), encoded by 89059_._4_._peg_._1970 or 89059_._4_._peg_._868.
- H2O [cytosol] + ATP [cytosol] + Choline [extracellular] => ADP [cytosol] + Phosphate [cytosol] + H+ [cytosol] + Choline [cytosol]. choline transport via ABC system, encoded by 89059_._4_._peg_._1108.
- H2O [cytosol] + ATP [cytosol] + ala-L-asp-L [extracellular] => ADP [cytosol] + Phosphate [cytosol] + H+ [cytosol] + ala-L-asp-L [cytosol]. oligopeptide-transporting ATPase (EC 3.6.3.23, 3.A.1.5.-), encoded by (89059_._4_._peg_._1744 or 89059_._4_._peg_._2044) or (89059_._4_._peg_._1746 or 89059_._4_._peg_._2046) or (89059_._4_._peg_._1743 or 89059_._4_._peg_._2045) or (89059_._4_._peg_._1078 or 89059_._4_._peg_._1402 or 89059_._4_._peg_._1747 or 89059_._4_._peg_._2011 or 89059_._4_._peg_._2012 or 89059_._4_._peg_._2048 or 89059_._4_._peg_._2730 or 89059_._4_._peg_._972).
- H2O [cytosol] + ATP [cytosol] + Gly-Phe [extracellular] => ADP [cytosol] + Phosphate [cytosol] + H+ [cytosol] + Gly-Phe [cytosol]. Gly-Phe ABC transporters (EC 3.A.1.5.-), encoded by (89059_._4_._peg_._1744 or 89059_._4_._peg_._2044) or (89059_._4_._peg_._1746 or 89059_._4_._peg_._2046) or (89059_._4_._peg_._1743 or 89059_._4_._peg_._2045) or (89059_._4_._peg_._1078 or 89059_._4_._peg_._1402 or 89059_._4_._peg_._1747 or 89059_._4_._peg_._2011 or 89059_._4_._peg_._2012 or 89059_._4_._peg_._2048 or 89059_._4_._peg_._2730 or 89059_._4_._peg_._972).
- H+ [extracellular] + D-Serine [extracellular] <=> H+ [cytosol] + D-Serine [cytosol]. D-serine transport via proton symport (EC 2.A.3.1.-), encoded by 89059_._4_._peg_._2732.
- L-Serine [extracellular] + H+ [extracellular] <=> L-Serine [cytosol] + H+ [cytosol]. SERt2 (EC 2.A.42.-.-), encoded by 89059_._4_._peg_._2732.
- H+ [extracellular] + Xylose [extracellular] <=> H+ [cytosol] + Xylose [cytosol]. D-xylose transport in via proton symport, encoded by (89059_._4_._peg_._2533 or 89059_._4_._peg_._2534) or 89059_._4_._peg_._2930.
- H2O [cytosol] + ATP [cytosol] + D-Methionine [extracellular] => ADP [cytosol] + Phosphate [cytosol] + H+ [cytosol] + D-Methionine [cytosol]. D-methionine transport via ABC system (EC 7.4.2.j), encoded by (89059_._4_._peg_._1652 or 89059_._4_._peg_._363) and (89059_._4_._peg_._1653 or 89059_._4_._peg_._364).
- H2O [cytosol] + ATP [cytosol] + Butyro-betaine [extracellular] => ADP [cytosol] + Phosphate [cytosol] + H+ [cytosol] + Butyro-betaine [cytosol]. Butyro-betaine ABC transport, encoded by (89059_._4_._peg_._114 or 89059_._4_._peg_._745 or 89059_._4_._peg_._77) and (89059_._4_._peg_._115 or 89059_._4_._peg_._746 or 89059_._4_._peg_._78) and (89059_._4_._peg_._118 or 89059_._4_._peg_._746 or 89059_._4_._peg_._993).
- H2O [cytosol] + ATP [cytosol] + Gly-Cys [extracellular] => ADP [cytosol] + Phosphate [cytosol] + H+ [cytosol] + Gly-Cys [cytosol]. Gly-Cys ABC transporters (EC 3.A.1.5.-), encoded by (89059_._4_._peg_._1744 or 89059_._4_._peg_._2044) or (89059_._4_._peg_._1746 or 89059_._4_._peg_._2046) or (89059_._4_._peg_._1743 or 89059_._4_._peg_._2045) or (89059_._4_._peg_._1078 or 89059_._4_._peg_._1402 or 89059_._4_._peg_._1747 or 89059_._4_._peg_._2011 or 89059_._4_._peg_._2012 or 89059_._4_._peg_._2048 or 89059_._4_._peg_._2730 or 89059_._4_._peg_._972).
- H+ [extracellular] + XAN [extracellular] <=> H+ [cytosol] + XAN [cytosol]. Xanthine ion-coupled transport (EC 2.A.40.-.-), encoded by 89059_._4_._peg_._470.
- H2O [cytosol] + ATP [cytosol] + Gly-Gln [extracellular] => ADP [cytosol] + Phosphate [cytosol] + H+ [cytosol] + Gly-Gln [cytosol]. oligopeptide-transporting ATPase (EC 3.6.3.23, 3.A.1.5.-), encoded by (89059_._4_._peg_._1744 or 89059_._4_._peg_._2044) or (89059_._4_._peg_._1746 or 89059_._4_._peg_._2046) or (89059_._4_._peg_._1743 or 89059_._4_._peg_._2045) or (89059_._4_._peg_._1078 or 89059_._4_._peg_._1402 or 89059_._4_._peg_._1747 or 89059_._4_._peg_._2011 or 89059_._4_._peg_._2012 or 89059_._4_._peg_._2048 or 89059_._4_._peg_._2730 or 89059_._4_._peg_._972).
- H+ [extracellular] + D-Alanine [extracellular] <=> H+ [cytosol] + D-Alanine [cytosol]. D-alanine transport via proton symport (EC 2.A.3.1.-), encoded by 89059_._4_._peg_._2732 or 89059_._4_._peg_._2732.
- H+ [extracellular] + Galactose [extracellular] <=> H+ [cytosol] + Galactose [cytosol]. D-galactose transport in via proton symport, encoded by 89059_._4_._peg_._2533 or 89059_._4_._peg_._2534.
- L-Malate [extracellular] + Na+ [extracellular] <=> L-Malate [cytosol] + Na+ [cytosol]. Na+/malate symporter, encoded by 89059_._4_._peg_._634.
- H+ [extracellular] + L-Malate [extracellular] <=> H+ [cytosol] + L-Malate [cytosol]. Maltose permease MAL31 (EC 2.A.56.-.-), encoded by 89059_._4_._peg_._634.
- L-Lysine [extracellular] + H+ [extracellular] <=> L-Lysine [cytosol] + H+ [cytosol]. L-lysine reversible transport via proton symport, encoded by 89059_._4_._peg_._2085 or 89059_._4_._peg_._835.
- H2O [cytosol] + ATP [cytosol] + BET [extracellular] => ADP [cytosol] + Phosphate [cytosol] + H+ [cytosol] + BET [cytosol]. Glycine betaine transport via ABC system (EC 3.A.1.12.-), encoded by ((89059_._4_._peg_._114 or 89059_._4_._peg_._745 or 89059_._4_._peg_._77) and (89059_._4_._peg_._115 or 89059_._4_._peg_._746 or 89059_._4_._peg_._78) and (89059_._4_._peg_._118 or 89059_._4_._peg_._746 or 89059_._4_._peg_._993)) or (89059_._4_._peg_._114 or 89059_._4_._peg_._745 or 89059_._4_._peg_._77).
- H2O [cytosol] + ATP [cytosol] + Gly-Tyr [extracellular] => ADP [cytosol] + Phosphate [cytosol] + H+ [cytosol] + Gly-Tyr [cytosol]. Gly-Try ABC transporters (EC 3.A.1.5.-), encoded by (89059_._4_._peg_._1744 or 89059_._4_._peg_._2044) or (89059_._4_._peg_._1746 or 89059_._4_._peg_._2046) or (89059_._4_._peg_._1743 or 89059_._4_._peg_._2045) or (89059_._4_._peg_._1078 or 89059_._4_._peg_._1402 or 89059_._4_._peg_._1747 or 89059_._4_._peg_._2011 or 89059_._4_._peg_._2012 or 89059_._4_._peg_._2048 or 89059_._4_._peg_._2730 or 89059_._4_._peg_._972).
- H2O [cytosol] + ATP [cytosol] + fe3 [extracellular] => ADP [cytosol] + Phosphate [cytosol] + H+ [cytosol] + fe3 [cytosol]. ATP phosphohydrolase (ferric-ion-transporting) (EC 3.6.3.30, 7.2.2.e), no gene assigned.
- H+ [cytosol] + Na+ [extracellular] <=> H+ [extracellular] + Na+ [cytosol]. Proton sodium antiport, encoded by (89059_._4_._peg_._2850 or 89059_._4_._peg_._535) or 89059_._4_._peg_._104 or 89059_._4_._peg_._104.
- Mn2+ [extracellular] + H+ [extracellular] => Mn2+ [cytosol] + H+ [cytosol]. manganese transport in via proton symport (EC 2.A.55.-.-), encoded by 89059_._4_._peg_._1841 or 89059_._4_._peg_._1842 or 89059_._4_._peg_._2617 or 89059_._4_._peg_._2621.
- Co2+ [cytosol] <=> Co2+ [extracellular]. cobalt transport in/out via permease (no H+), encoded by 89059_._4_._peg_._2737 or 89059_._4_._peg_._83.
- H2O [cytosol] + ATP [cytosol] + ARSENOBETAINE [extracellular] => ADP [cytosol] + Phosphate [cytosol] + H+ [cytosol] + ARSENOBETAINE [cytosol]. arsenobetaine transport in via ABC system, encoded by (89059_._4_._peg_._114 or 89059_._4_._peg_._745 or 89059_._4_._peg_._77) and (89059_._4_._peg_._115 or 89059_._4_._peg_._746 or 89059_._4_._peg_._78) and (89059_._4_._peg_._118 or 89059_._4_._peg_._746 or 89059_._4_._peg_._993).
- H2O [cytosol] + ATP [cytosol] + L-Methionine S-oxide [extracellular] => ADP [cytosol] + Phosphate [cytosol] + H+ [cytosol] + L-Methionine S-oxide [cytosol]. L-methionine S-oxide transport via ABC system, encoded by (89059_._4_._peg_._1652 or 89059_._4_._peg_._363) and (89059_._4_._peg_._1653 or 89059_._4_._peg_._364).
- 2-Oxoglutarate [extracellular] + H+ [extracellular] <=> 2-Oxoglutarate [cytosol] + H+ [cytosol]. Transport of a-ketoglutarate, extracellular (EC 2.A.1.6.-), encoded by 89059_._4_._peg_._634.
- H2O [cytosol] + ATP [cytosol] + Hg2+ [cytosol] => ADP [cytosol] + Phosphate [cytosol] + H+ [cytosol] + Hg2+ [extracellular]. Mercury (Hg+2) ABC transporter, encoded by 89059_._4_._peg_._2450 or 89059_._4_._peg_._922 or 89059_._4_._peg_._960.
- H2O [cytosol] + ATP [cytosol] + Ala-Leu [extracellular] => ADP [cytosol] + Phosphate [cytosol] + H+ [cytosol] + Ala-Leu [cytosol]. oligopeptide-transporting ATPase (EC 3.6.3.23, 3.A.1.5.-), encoded by (89059_._4_._peg_._1744 or 89059_._4_._peg_._2044) or (89059_._4_._peg_._1746 or 89059_._4_._peg_._2046) or (89059_._4_._peg_._1743 or 89059_._4_._peg_._2045) or (89059_._4_._peg_._1078 or 89059_._4_._peg_._1402 or 89059_._4_._peg_._1747 or 89059_._4_._peg_._2011 or 89059_._4_._peg_._2012 or 89059_._4_._peg_._2048 or 89059_._4_._peg_._2730 or 89059_._4_._peg_._972).
- H2O [cytosol] + ATP [cytosol] + gly-asp-L [extracellular] => ADP [cytosol] + Phosphate [cytosol] + H+ [cytosol] + gly-asp-L [cytosol]. oligopeptide-transporting ATPase (EC 3.6.3.23), encoded by (89059_._4_._peg_._1744 or 89059_._4_._peg_._2044) or (89059_._4_._peg_._1746 or 89059_._4_._peg_._2046) or (89059_._4_._peg_._1743 or 89059_._4_._peg_._2045) or (89059_._4_._peg_._1078 or 89059_._4_._peg_._1402 or 89059_._4_._peg_._1747 or 89059_._4_._peg_._2011 or 89059_._4_._peg_._2012 or 89059_._4_._peg_._2048 or 89059_._4_._peg_._2730 or 89059_._4_._peg_._972).
- 0.5 O2 [cytosol] + 2 H+ [cytosol] + Menaquinol 8 [cytosol] => H2O [cytosol] + 2 H+ [extracellular] + Menaquinone 8 [cytosol]. cytochrome oxidase bd (menaquinol-8: 2 protons), encoded by 89059_._4_._peg_._1126 or 89059_._4_._peg_._1125.
- H2O [cytosol] + ATP [cytosol] + D-Ribose [extracellular] => ADP [cytosol] + Phosphate [cytosol] + H+ [cytosol] + D-Ribose [cytosol]. monosaccharide-transporting ATPase (EC 3.6.3.17), encoded by 89059_._4_._peg_._2026.
- H+ [extracellular] + HYXN [extracellular] <=> H+ [cytosol] + HYXN [cytosol]. Hypoxanthine ion-coupled transport, encoded by 89059_._4_._peg_._1710 or 89059_._4_._peg_._2118 or 89059_._4_._peg_._275.
- H2O [cytosol] + ATP [cytosol] + crotonobetaine [extracellular] => ADP [cytosol] + Phosphate [cytosol] + H+ [cytosol] + crotonobetaine [cytosol]. Crotono-betaine ABC transport, encoded by (89059_._4_._peg_._114 or 89059_._4_._peg_._745 or 89059_._4_._peg_._77) and (89059_._4_._peg_._115 or 89059_._4_._peg_._746 or 89059_._4_._peg_._78) and (89059_._4_._peg_._118 or 89059_._4_._peg_._746 or 89059_._4_._peg_._993).
- H2O [cytosol] + ATP [cytosol] + gly-pro-L [extracellular] => ADP [cytosol] + Phosphate [cytosol] + H+ [cytosol] + gly-pro-L [cytosol]. Dipeptide transport via ABC system (gly-pro-L) (EC 3.A.1.5.-), encoded by (89059_._4_._peg_._1744 or 89059_._4_._peg_._2044) or (89059_._4_._peg_._1746 or 89059_._4_._peg_._2046) or (89059_._4_._peg_._1743 or 89059_._4_._peg_._2045) or (89059_._4_._peg_._1078 or 89059_._4_._peg_._1402 or 89059_._4_._peg_._1747 or 89059_._4_._peg_._2011 or 89059_._4_._peg_._2012 or 89059_._4_._peg_._2048 or 89059_._4_._peg_._2730 or 89059_._4_._peg_._972).
- H2O [cytosol] + ATP [cytosol] + Gly-Leu [extracellular] => ADP [cytosol] + Phosphate [cytosol] + H+ [cytosol] + Gly-Leu [cytosol]. Gly-Leu ABC transporters (EC 3.A.1.5.-), encoded by (89059_._4_._peg_._1744 or 89059_._4_._peg_._2044) or (89059_._4_._peg_._1746 or 89059_._4_._peg_._2046) or (89059_._4_._peg_._1743 or 89059_._4_._peg_._2045) or (89059_._4_._peg_._1078 or 89059_._4_._peg_._1402 or 89059_._4_._peg_._1747 or 89059_._4_._peg_._2011 or 89059_._4_._peg_._2012 or 89059_._4_._peg_._2048 or 89059_._4_._peg_._2730 or 89059_._4_._peg_._972).
- H2O [cytosol] + ATP [cytosol] + BIOT [extracellular] => ADP [cytosol] + Phosphate [cytosol] + H+ [cytosol] + BIOT [cytosol]. Biotin ABC transporter, encoded by 89059_._4_._peg_._1907.
- O2 [extracellular] <=> O2 [cytosol]. O2 transport via diffusion, no gene assigned.
- H2O [cytosol] + ATP [cytosol] + gly-glu-L [extracellular] => ADP [cytosol] + Phosphate [cytosol] + H+ [cytosol] + gly-glu-L [cytosol]. Dipeptide transport via ABC system (gly-glu), encoded by (89059_._4_._peg_._1744 or 89059_._4_._peg_._2044) or (89059_._4_._peg_._1746 or 89059_._4_._peg_._2046) or (89059_._4_._peg_._1743 or 89059_._4_._peg_._2045) or (89059_._4_._peg_._1078 or 89059_._4_._peg_._1402 or 89059_._4_._peg_._1747 or 89059_._4_._peg_._2011 or 89059_._4_._peg_._2012 or 89059_._4_._peg_._2048 or 89059_._4_._peg_._2730 or 89059_._4_._peg_._972).
- H2O [cytosol] + ATP [cytosol] + Ala-Gln [extracellular] => ADP [cytosol] + Phosphate [cytosol] + H+ [cytosol] + Ala-Gln [cytosol]. oligopeptide-transporting ATPase (EC 3.6.3.23, 3.A.1.5.-), encoded by (89059_._4_._peg_._1744 or 89059_._4_._peg_._2044) or (89059_._4_._peg_._1746 or 89059_._4_._peg_._2046) or (89059_._4_._peg_._1743 or 89059_._4_._peg_._2045) or (89059_._4_._peg_._1078 or 89059_._4_._peg_._1402 or 89059_._4_._peg_._1747 or 89059_._4_._peg_._2011 or 89059_._4_._peg_._2012 or 89059_._4_._peg_._2048 or 89059_._4_._peg_._2730 or 89059_._4_._peg_._972).
- H+ [extracellular] + Uracil [extracellular] <=> H+ [cytosol] + Uracil [cytosol]. Uracil permease (EC 2.A.40.-.-), encoded by 89059_._4_._peg_._411.
- H2O [cytosol] + ATP [cytosol] + met-L-ala-L [extracellular] => ADP [cytosol] + Phosphate [cytosol] + H+ [cytosol] + met-L-ala-L [cytosol]. Dipeptide transport via ABC system (met-ala) (EC 3.A.1.5.-), encoded by (89059_._4_._peg_._1744 or 89059_._4_._peg_._2044) or (89059_._4_._peg_._1746 or 89059_._4_._peg_._2046) or (89059_._4_._peg_._1743 or 89059_._4_._peg_._2045) or (89059_._4_._peg_._1078 or 89059_._4_._peg_._1402 or 89059_._4_._peg_._1747 or 89059_._4_._peg_._2011 or 89059_._4_._peg_._2012 or 89059_._4_._peg_._2048 or 89059_._4_._peg_._2730 or 89059_._4_._peg_._972).
- H2O [cytosol] + ATP [cytosol] + gly-asn-L [extracellular] => ADP [cytosol] + Phosphate [cytosol] + H+ [cytosol] + gly-asn-L [cytosol]. Dipeptide transport via ABC system (gly-asn) (EC 3.A.1.5.-), encoded by (89059_._4_._peg_._1744 or 89059_._4_._peg_._2044) or (89059_._4_._peg_._1746 or 89059_._4_._peg_._2046) or (89059_._4_._peg_._1743 or 89059_._4_._peg_._2045) or (89059_._4_._peg_._1078 or 89059_._4_._peg_._1402 or 89059_._4_._peg_._1747 or 89059_._4_._peg_._2011 or 89059_._4_._peg_._2012 or 89059_._4_._peg_._2048 or 89059_._4_._peg_._2730 or 89059_._4_._peg_._972).
- K+ [extracellular] <=> K+ [cytosol]. Potassium uptake (EC 1.A.1.-.-), encoded by 89059_._4_._peg_._2635.
- H2O [cytosol] + ATP [cytosol] + Ala-His [extracellular] => ADP [cytosol] + Phosphate [cytosol] + H+ [cytosol] + Ala-His [cytosol]. oligopeptide-transporting ATPase (EC 3.6.3.23, 3.A.1.5.-), encoded by (89059_._4_._peg_._1744 or 89059_._4_._peg_._2044) or (89059_._4_._peg_._1746 or 89059_._4_._peg_._2046) or (89059_._4_._peg_._1743 or 89059_._4_._peg_._2045) or (89059_._4_._peg_._1078 or 89059_._4_._peg_._1402 or 89059_._4_._peg_._1747 or 89059_._4_._peg_._2011 or 89059_._4_._peg_._2012 or 89059_._4_._peg_._2048 or 89059_._4_._peg_._2730 or 89059_._4_._peg_._972).
- CO2 [extracellular] <=> CO2 [cytosol]. CO2 transporter via diffusion, no gene assigned.
- H2O [cytosol] + ATP [cytosol] + L-Valine [extracellular] => ADP [cytosol] + Phosphate [cytosol] + H+ [cytosol] + L-Valine [cytosol]. nonpolar-amino-acid-transporting ATPase (EC 3.6.3.22), no gene assigned.
- H2O [cytosol] + ATP [cytosol] + Heme [extracellular] => ADP [cytosol] + Phosphate [cytosol] + Heme [cytosol] + H+ [cytosol]. Heme transport via ABC system, no gene assigned.
- Menaquinone 7 [extracellular] => Menaquinone 7 [cytosol]. Menaquinone transport, no gene assigned.
- H2O [cytosol] + ATP [cytosol] + L-Isoleucine [extracellular] => ADP [cytosol] + Phosphate [cytosol] + H+ [cytosol] + L-Isoleucine [cytosol]. nonpolar-amino-acid-transporting ATPase (EC 3.6.3.22), no gene assigned.
- PAN [extracellular] + Na+ [extracellular] => PAN [cytosol] + Na+ [cytosol]. Pantothenate sodium symporter, no gene assigned.
- H2O [cytosol] + ATP [cytosol] + Spermidine [extracellular] => ADP [cytosol] + Phosphate [cytosol] + H+ [cytosol] + Spermidine [cytosol]. spermidine transport via ABC system (EC 3.6.3.31), no gene assigned.
- H+ [extracellular] + Thiamine phosphate [extracellular] => H+ [cytosol] + Thiamine phosphate [cytosol]. Trimetaphosphate transport in via proton symport, no gene assigned.
- Nicotinamide ribonucleotide [extracellular] => Nicotinamide ribonucleotide [cytosol]. NMN permease, no gene assigned.
- Sulfate [extracellular] + H+ [extracellular] => Sulfate [cytosol] + H+ [cytosol]. sulfate transport in via proton symport (EC 2.A.53.-.-), no gene assigned.
- H+ [extracellular] + ocdca [extracellular] => H+ [cytosol] + ocdca [cytosol]. Octadecanoate transport via proton symport, no gene assigned.
- H+ [extracellular] + Riboflavin [extracellular] => H+ [cytosol] + Riboflavin [cytosol]. riboflavin transport in via proton symport, no gene assigned.
- L-Tryptophan [extracellular] + H+ [extracellular] => L-Tryptophan [cytosol] + H+ [cytosol]. L-tryptophan transport in via proton symport (EC 2.A.3.1.-), no gene assigned.
- Lanosterol [extracellular] => Lanosterol [cytosol]. ATP-dependent permease AUS1, no gene assigned.
- H+ [extracellular] + Folate [extracellular] => H+ [cytosol] + Folate [cytosol]. folate transport via proton simport, no gene assigned.
- Ca2+ [extracellular] + H+ [cytosol] => Ca2+ [cytosol] + H+ [extracellular]. calcium transport in/out via proton antiporter (EC 2.A.19.-.-), no gene assigned.
- Cl- [extracellular] => Cl- [cytosol]. chlorideion transport out via diffusion, no gene assigned.
- H2O [cytosol] + ATP [cytosol] + Cu2+ [extracellular] => ADP [cytosol] + Phosphate [cytosol] + Cu2+ [cytosol] + H+ [cytosol]. Copper transport via ABC system, encoded by 89059_._4_._peg_._2450 or 89059_._4_._peg_._922 or 89059_._4_._peg_._960.
- H2O [cytosol] + ATP [cytosol] + Cu2+ [cytosol] => ADP [cytosol] + Phosphate [cytosol] + Cu2+ [extracellular] + H+ [cytosol]. Copper-transporting ATPase (EC 3.6.3.-, 3.6.3.4, 3.A.3.-.-), encoded by 89059_._4_._peg_._2450 or 89059_._4_._peg_._922 or 89059_._4_._peg_._960.
- H2O [cytosol] + ATP [cytosol] + Mg [extracellular] => ADP [cytosol] + Phosphate [cytosol] + H+ [cytosol] + Mg [cytosol]. Mg2+-importing ATPase (EC 3.6.3.2, 7.2.2.m), no gene assigned.
- Mg [cytosol] <=> Mg [extracellular]. magnesium transport in/out via permease (no H+) (EC 1.A.35.-.-), encoded by 89059_._4_._peg_._2737 or 89059_._4_._peg_._83.

Genes: 89059_._4_._peg_._896, 89059_._4_._peg_._1126, 89059_._4_._peg_._1652, 89059_._4_._peg_._363, 89059_._4_._peg_._1653, 89059_._4_._peg_._364, 89059_._4_._peg_._2450, 89059_._4_._peg_._922, 89059_._4_._peg_._960, 89059_._4_._peg_._2732, 89059_._4_._peg_._1744, 89059_._4_._peg_._2044, 89059_._4_._peg_._1746, 89059_._4_._peg_._2046, 89059_._4_._peg_._1743, 89059_._4_._peg_._2045, 89059_._4_._peg_._1078, 89059_._4_._peg_._1402, 89059_._4_._peg_._1747, 89059_._4_._peg_._2011, 89059_._4_._peg_._2012, 89059_._4_._peg_._2048, 89059_._4_._peg_._2730, 89059_._4_._peg_._972, 89059_._4_._peg_._919, 89059_._4_._peg_._920, 89059_._4_._peg_._840, 89059_._4_._peg_._2240, 89059_._4_._peg_._1636, 89059_._4_._peg_._2533, 89059_._4_._peg_._2534, 89059_._4_._peg_._1626, 89059_._4_._peg_._1627, 89059_._4_._peg_._2614, 89059_._4_._peg_._854, 89059_._4_._peg_._1252, 89059_._4_._peg_._1538, 89059_._4_._peg_._623, 89059_._4_._peg_._624, 89059_._4_._peg_._625, 89059_._4_._peg_._1317, 89059_._4_._peg_._2156, 89059_._4_._peg_._2152, 89059_._4_._peg_._2153, 89059_._4_._peg_._2154, 89059_._4_._peg_._2155, 89059_._4_._peg_._1125, 89059_._4_._peg_._1108, 89059_._4_._peg_._1970, 89059_._4_._peg_._868, 89059_._4_._peg_._2930, 89059_._4_._peg_._114, 89059_._4_._peg_._745, 89059_._4_._peg_._77, 89059_._4_._peg_._115, 89059_._4_._peg_._746, 89059_._4_._peg_._78, 89059_._4_._peg_._118, 89059_._4_._peg_._993, 89059_._4_._peg_._2513, 89059_._4_._peg_._470, 89059_._4_._peg_._634, 89059_._4_._peg_._1020, 89059_._4_._peg_._946, 89059_._4_._peg_._1017, 89059_._4_._peg_._943, 89059_._4_._peg_._944, 89059_._4_._peg_._1018, 89059_._4_._peg_._945, 89059_._4_._peg_._2085, 89059_._4_._peg_._835, 89059_._4_._peg_._2850, 89059_._4_._peg_._535, 89059_._4_._peg_._104, 89059_._4_._peg_._1841, 89059_._4_._peg_._1842, 89059_._4_._peg_._2617, 89059_._4_._peg_._2621, 89059_._4_._peg_._2737, 89059_._4_._peg_._83, 89059_._4_._peg_._956, 89059_._4_._peg_._2026, 89059_._4_._peg_._1710, 89059_._4_._peg_._2118, 89059_._4_._peg_._275, 89059_._4_._peg_._1907, 89059_._4_._peg_._411, 89059_._4_._peg_._2635, 89059_._4_._peg_._112, 89059_._4_._peg_._183, 89059_._4_._peg_._189, 89059_._4_._peg_._789, 89059_._4_._peg_._908, 89059_._4_._peg_._932, 89059_._4_._peg_._933

Subsystem: Transport